One subsystem of iTri101 (Robaina/cgem_galapagos), a genome-scale metabolic model of an organism or community that the file does not name: 69 reactions and 43 genes.

1. IMP:L-aspartate ligase (GDP-forming), EC 6.3.4.4
   GTP + L-Aspartate + IMP => 2 H+ + Inorganic Phosphate + GDP + Adenylosuccinate  (cytosol)
   Genes: Tery_3282

2. N6-(1,2-Dicarboxyethyl)AMP AMP-lyase, EC 4.3.2.2
   Adenylosuccinate <=> AMP + Fumarate  (cytosol)
   Genes: Tery_4169

3. 1-(5'-Phosphoribosyl)-5-amino-4-(N-succinocarboxamide)-imidazole, EC 4.3.2.2
   SAICAR <=> AICAR + Fumarate  (cytosol)
   Genes: Tery_4169

4. 10-Formyltetrahydrofolate:5'-phosphoribosyl-5-amino-4-, EC 2.1.2.3
   10-Formyltetrahydrofolate + AICAR <=> Tetrahydrofolate + FAICAR  (cytosol)
   Genes: Tery_1128

5. 10-Formyltetrahydrofolate:5'-phosphoribosylglycinamide, EC 2.1.2.2
   10-Formyltetrahydrofolate + GAR <=> Tetrahydrofolate + N-Formyl-GAR  (cytosol)
   Genes: Tery_4633

6. 1-(5-Phosphoribosyl)-5-amino-4-carboxyimidazole:L-aspartate ligase, EC 6.3.2.6
   ATP + L-Aspartate + 5'-Phosphoribosyl-4-carboxy-5-aminoimidazole <=> ADP + H+ + Inorganic Phosphate + SAICAR  (cytosol)
   Genes: Tery_4655

7. 5'-Methylthioadenosine:orthophosphate, EC 2.4.2.28
   Inorganic Phosphate + 5-Methylthioadenosine => Adenine + methylthioribose-1-phosphate  (cytosol)
   Genes: Tery_3686

8. AMP:pyrophosphate phosphoribosyltransferase, EC 2.4.2.7
   Phosphoribosyl_pyrophosphate + Adenine <=> AMP + Inorganic Diphosphate  (cytosol)
   Genes: Tery_0435

9. Orotidine-5'-phosphate:pyrophosphate phosphoribosyltransferase, EC 2.4.2.10
   Orotate + Phosphoribosyl_pyrophosphate <=> Inorganic Diphosphate + Orotidylic_acid  (cytosol)
   Genes: Tery_0376 or Tery_2462

10. ATP:nicotinamide-nucleotide adenylyltransferase, EC 2.7.7.1, 2.7.7.18
   ATP + H+ + Nicotinate_ribonucleotide <=> Inorganic Diphosphate + Deamido-NAD  (cytosol)
   Genes: Tery_0319

11. 2-(Formamido)-N1-(5-phosphoribosyl)acetamidine cyclo-ligase, EC 6.3.3.1
   ATP + 5'-Phosphoribosylformylglycinamidine => ADP + H+ + Inorganic Phosphate + AIR  (cytosol)
   Genes: Tery_2801

12. NCAIR synthetase and NCAIR mutase, EC 6.3.4.18
   ATP + H2O + CO2 + AIR => ADP + 2 H+ + Inorganic Phosphate + 5'-Phosphoribosyl-4-carboxy-5-aminoimidazole  (cytosol)
   Genes: Tery_1473

13. 1-(5-Phospho-D-ribosyl)-5-amino-4-imidazolecarboxylate carboxy-lyase, EC 4.1.1.21
   CO2 + AIR => 2 H+ + 5'-Phosphoribosyl-4-carboxy-5-aminoimidazole  (cytosol)
   Genes: (Tery_1473) and (Tery_4722) and (Tery_4476)

14. 5-Phosphoribosylamine:pyrophosphate phosphoribosyltransferase, EC 2.4.2.14
   H2O + L-Glutamine + Phosphoribosyl_pyrophosphate => Inorganic Diphosphate + L-Glutamate + 5-Phosphoribosylamine  (cytosol)
   Genes: Tery_3699

15. 5-Phospho-D-ribosylamine:glycine ligase (ADP-forming), EC 6.3.4.13
   ATP + Glycine + 5-Phosphoribosylamine => ADP + H+ + Inorganic Phosphate + GAR  (cytosol)
   Genes: Tery_1471

16. 1,2-dihydroxy-5-(methylthio)pent-1-en-3-one:oxygen oxidoreductase, EC 1.13.11.54
   Diatomic oxygen + 1_2-dihydroxy-3-keto-5-methylthiopentene => H+ + Formate + 4-methylthio_2-oxobutyrate  (cytosol)
   Genes: Tery_2668

17. (R)-4'-Phosphopantothenate:L-cysteine ligase, EC 6.3.2.5
   ATP + L-Cysteine + 4-phosphopantothenate => AMP + Inorganic Diphosphate + R-4'-Phosphopantothenoyl-L-cysteine  (cytosol)
   Genes: Tery_2643

18. Carbamoyl-phosphate:L-aspartate carbamoyltransferase, EC 2.1.3.2
   L-Aspartate + Carbamoylphosphate => H+ + Inorganic Phosphate + N-Carbamoyl-L-aspartate  (cytosol)
   Genes: Tery_4368

19. Nucleoside Diphosphate Phosphatransferase, EC 2.7.4.6
   ATP + dTDP <=> ADP + TTP  (cytosol)
   Genes: Tery_1141

20. dTTP:alpha-D-glucose-1-phosphate thymidylyltransferase, EC 2.7.7.24
   H+ + Glucose-1-phosphate + TTP => Inorganic Diphosphate + dTDPglucose  (cytosol)
   Genes: Tery_1537

21. dTDPglucose 4,6-hydro-lyase, EC 4.2.1.46
   dTDPglucose => H2O + dTDP-4-oxo-6-deoxy-D-glucose  (cytosol)
   Genes: Tery_0957

22. dTDP-4-dehydro-6-deoxy-D-glucose 3,5-epimerase, EC 5.1.3.13
   dTDP-4-oxo-6-deoxy-D-glucose => dTDP-4-oxo-L-rhamnose  (cytosol)
   Genes: Tery_1346

23. Nucleoside Triphosphate Pyrophosphorylase (DTTP)
   H2O + TTP => H+ + Inorganic Diphosphate + dTMP  (cytosol)

24. 5'-nucleotidase dTMP
   H2O + dTMP => Inorganic Phosphate + Thymidine  (cytosol)

25. IMP: nucleoside triphosphate pyrophosphohydrolase, EC 3.6.1.66
   H2O + dITP => Inorganic Diphosphate + dIMP  (cytosol)
   Genes: Tery_1005 or Tery_5034

26. Deoxyribokinase, EC 2.7.1.15
   ADP + H+ + deoxyribose-5-phosphate <=> ATP + Thyminose  (cytosol)
   Genes: Tery_0865 or Tery_3432

27. IMP:NAD+ oxidoreductase, EC 1.1.1.205
   NAD+ + H2O + IMP => NADH + H+ + XMP  (cytosol)
   Genes: Tery_3304 or Tery_3306

28. Xanthosine-5'-phosphate:L-glutamine amido-ligase (AMP-forming), EC 6.3.5.2
   ATP + H2O + L-Glutamine + XMP => AMP + 2 H+ + Inorganic Diphosphate + L-Glutamate + GMP  (cytosol)
   Genes: Tery_0907

29. ATP:(d)GMP phosphotransferase, EC 2.7.4.8
   ATP + GMP => ADP + GDP  (cytosol)
   Genes: Tery_2834

30. Guanylate kinase GMP dATP, EC 2.7.4.8
   dATP + GMP => GDP + dADP  (cytosol)
   Genes: Tery_2834

31. ATP:nucleoside-diphosphate phosphatransferase, EC 2.7.4.6
   ATP + dADP <=> dATP + ADP  (cytosol)
   Genes: Tery_1141

32. 5'-nucleotidase GMP
   H2O + GMP => Inorganic Phosphate + Guanosine  (cytosol)

33. Guanosine ribohydrolase, EC 3.2.2.1
   H2O + Guanosine => D-Ribose + Guanine  (cytosol)
   Genes: Tery_3465

34. ATP:D-ribose 5-phosphotransferase, EC 2.7.1.15
   ATP + D-Ribose <=> ADP + H+ + ribose-5-phosphate  (cytosol)
   Genes: Tery_0865

35. 5'-nucleotidase XMP
   H2O + XMP => Inorganic Phosphate + Xanthosine  (cytosol)

36. Xanthosine ribohydrolase, EC 3.2.2.1
   H2O + Xanthosine => D-Ribose + XAN  (cytosol)
   Genes: Tery_3465

37. ATP:nucleoside-diphosphate phosphatransferase, EC 2.7.4.6
   ATP + CDP <=> ADP + CTP  (cytosol)
   Genes: Tery_1141

38. phosphopantothenate-cysteine ligase, EC 6.3.2.5
   CTP + L-Cysteine + 4-phosphopantothenate => Inorganic Diphosphate + R-4'-Phosphopantothenoyl-L-cysteine + CMP  (cytosol)
   Genes: Tery_2643

39. ATP:nucleoside-diphosphate phosphatransferase, EC 2.7.4.6
   ATP + dTDP <=> dTTP + ADP  (cytosol)
   Genes: Tery_1141

40. ATP:nucleoside-diphosphate phosphatransferase, EC 2.7.4.6
   ATP + GDP <=> ADP + GTP  (cytosol)
   Genes: Tery_1141

41. Nucleoside Diphosphate Kinase: Inosine, EC 2.7.4.6
   ATP + IDP <=> ADP + ITP  (cytosol)
   Genes: Tery_1141

42. ATP:nucleoside-diphosphate phosphatransferase, EC 2.7.4.6
   ATP + UDP <=> ADP + UTP  (cytosol)
   Genes: Tery_1141

43. UTP:Ammonium ligase(ADP-forming), EC 6.3.4.2
   ATP + H2O + UTP + L-Glutamine => ADP + 2 H+ + Inorganic Phosphate + CTP + L-Glutamate  (cytosol)
   Genes: Tery_2872

44. CTP synthase NH3, EC 6.3.4.2
   ATP + UTP + Ammonium => ADP + 2 H+ + Inorganic Phosphate + CTP  (cytosol)
   Genes: Tery_2872

45. Bifunctional pantoate ligase/cytidylate kinase, EC 6.3.2.1
   ATP + beta-Alanine + Pantoate => ADP + Inorganic Phosphate + (R)-pantothenate + H+  (cytosol)
   Genes: Tery_2799

46. (R)-Pantoate:beta-alanine ligase (AMP-forming), EC 6.3.2.1
   ATP + beta-Alanine + Pantoate => AMP + H+ + Inorganic Diphosphate + (R)-pantothenate  (cytosol)
   Genes: Tery_2799

47. Ribonucleotide reductase: ADP, EC 1.17.4.1
   ADP + Thioredoxin_reduced => H2O + Thioredoxin_oxidized + dADP  (cytosol)

48. Ribonucleotide reductase: CDP, EC 1.17.4.1
   Thioredoxin_reduced + CDP => H2O + Thioredoxin_oxidized + dCDP  (cytosol)

49. ATP:nucleoside-diphosphate phosphatransferase, EC 2.7.4.6
   ATP + dCDP <=> dCTP + ADP  (cytosol)
   Genes: Tery_1141

50. Ribonucleotide reductase: GDP, EC 1.17.4.1
   GDP + Thioredoxin_reduced => H2O + Thioredoxin_oxidized + dGDP  (cytosol)

51. ATP:nucleoside-diphosphate phosphatransferase, EC 2.7.4.6
   ATP + dGDP <=> dGTP + ADP  (cytosol)
   Genes: Tery_1141

52. Ribonucleotide reductase: UDP, EC 1.17.4.1
   Thioredoxin_reduced + UDP => H2O + Thioredoxin_oxidized + dUDP  (cytosol)

53. ATP:nucleoside-diphosphate phosphatransferase, EC 2.7.4.6
   ATP + dUDP <=> ADP + dUTP  (cytosol)
   Genes: Tery_1141

54. uridylate kinase dUMP, EC 6.5.1.1
   ATP + dUMP => ADP + dUDP  (cytosol)
   Genes: (Tery_0644) and (Tery_0956) and (Tery_2667) and (Tery_4604)

55. XTP Hydrolase
   H2O + XTP => H+ + Inorganic Diphosphate + XMP  (cytosol)

56. 2-Deoxy-D-ribose-5-phosphate acetaldehyde-lyase, EC 4.1.2.4
   deoxyribose-5-phosphate => Glyceraldehyde3-phosphate + Acetaldehyde  (cytosol)
   Genes: Tery_4603

57. 5'-nucleotidase dUMP
   H2O + dUMP => Inorganic Phosphate + Deoxyuridine  (cytosol)

58. 5'-nucleotidase dCMP
   H2O + dCMP => Inorganic Phosphate + Deoxycytidine  (cytosol)

59. 5'-nucleotidase CMP
   H2O + CMP => Inorganic Phosphate + Cytidine  (cytosol)

60. 5'-nucleotidase dAMP
   H2O + dAMP => Inorganic Phosphate + 2-Deoxyadenosine  (cytosol)

61. Deoxyadenosine aminohydrolase, EC 3.5.4.4
   H2O + 2-Deoxyadenosine + H+ => Ammonium + Deoxyinosine  (cytosol)
   Genes: Tery_3281

62. 5'-nucleotidase AMP
   AMP + H2O => Inorganic Phosphate + Adenosine  (cytosol)

63. Adenosine ribohydrolase, EC 3.2.2.1
   H2O + Adenosine => D-Ribose + Adenine  (cytosol)
   Genes: Tery_3465

64. Adenosine aminohydrolase, EC 3.5.4.4
   H2O + Adenosine + H+ => Ammonium + Inosine  (cytosol)
   Genes: Tery_3281

65. Inosine ribohydrolase, EC 3.2.2.1
   H2O + Inosine => D-Ribose + Hypoxanthine  (cytosol)
   Genes: Tery_3465

66. 5'-nucleotidase dGMP
   H2O + dGMP => Inorganic Phosphate + Deoxyguanosine  (cytosol)

67. UMP:pyrophosphate phosphoribosyltransferase, EC 2.4.2.9
   Phosphoribosyl_pyrophosphate + Uracil => Inorganic Diphosphate + UMP  (cytosol)
   Genes: Tery_1858 or Tery_2191

68. ATP:nucleoside-phosphate phosphotransferase, EC 2.7.4.4, 2.7.4.14, 2.7.4.22, 2.7.4.-
   ATP + UMP => ADP + UDP  (cytosol)
   Genes: Tery_2799 or Tery_3779

69. 5'-nucleotidase UMP
   H2O + UMP => Inorganic Phosphate + Uridine  (cytosol)

Subsystem: Nucleoside/Nucleotide Metabolism